Pathway: Carbapenem biosynthesis - Prosthecochloris sp. SCSIO W1101
KEGG pathway prow00332
Organism: Prosthecochloris sp. SCSIO W1101 (Prokaryotes > Bacteria > Chlorobiota > Prosthecochloris)
Genes are placed on KEGG's reference pathway by orthology. The organism may not use every step.
Class: Metabolism > Biosynthesis of other secondary metabolites

Carbapenems are broad-spectrum beta-lactam antibiotics, which are often considered as the antibiotics of last resort. A naturally occurring carbapenem, thienamycin, was first discovered in Streptomyces cattleya. This diagram shows how a simple carbapenem, carbapenem-3-carboxylate, is synthesized from malonyl-CoA and pyrroline-5-carboxylate. For structurally complex carbapenems, such as thienamycin, olivanic acid, epi-thienamycin and carbapenems of the OA-6129 group, uncertainty remains about the mechanism and timing for the inversion of the C-5 carbapenam bridgehead, the desaturation of the C-2/C-3 bond and the attachment of the C-2 and C-6 side chains.

Reactions:
L-Glutamate => L-Glutamyl 5-phosphate. ATP + L-Glutamate <=> ADP + L-Glutamyl 5-phosphate (R00239, EC 2.7.2.11). Catalysed by glutamate 5-kinase: proB (OO006_09205).
L-Glutamyl 5-phosphate => L-Glutamate 5-semialdehyde. L-Glutamate 5-semialdehyde + Orthophosphate + NADP+ <=> L-Glutamyl 5-phosphate + NADPH + H+ (R03313, EC 1.2.1.41). Catalysed by glutamate-5-semialdehyde dehydrogenase: OO006_09255.
